One subsystem of Core_model_1_0_0_alpha (Subasree514/Flux_Simulations), a genome-scale metabolic model of an organism or community that the file does not name: 4 reactions.

- L-ASPARTATE + CARBAMOYL-P => H+ + Pi + CARBAMYUL-L-ASPARTATE in the plastid. ASPCARBTRANS-RXN:Aspartate carbamoyltransferase (EC 2.1.3.2), no gene assigned.
- H+ + CARBAMYUL-L-ASPARTATE => DI-H-OROTATE + H2O in the plastid. DIHYDROOROT-RXN:Dihydroorotase (EC 3.5.2.3), no gene assigned.
- PRPP + Orotate => PPi + OROTIDINE-5-PHOSPHATE in the plastid. OROPRIBTRANS-RXN:Orotate phosphoribosyltransferase (EC 2.4.2.10), no gene assigned.
- H+ + OROTIDINE-5-PHOSPHATE => CARBON-DIOXIDE + UMP in the plastid. OROTPDECARB-RXN:Orotidine-5'-phosphate decarboxylase (EC 4.1.1.23), no gene assigned.

Subsystem: uridine-5'-phosphatebiosynthesis